One subsystem of BiGGr 562_55235, a genome-scale metabolic model of Escherichia coli (genome 562.55235): 38 reactions and 39 genes.
The model file names no subsystems; reactions are grouped by the subsystem or pathway that their identifiers have in BiGG, VMH, KEGG or MetaCyc, so a group may be only a fragment of its pathway.

1. acetylornithine deacetylase, EC 3.5.1.14, 3.5.1.16
   N(2)-acetyl-L-ornithine + water → acetate + L-ornithinium(1+)  (cytosol)
   Genes: LEGNKFKD_04161
   Rhea 15941

2. ornithine carbamoyltransferase
   carbamoyl phosphate(2-) + L-ornithinium(1+) ⇌ L-citrulline + hydron + hydrogenphosphate  (cytosol)
   Genes: LEGNKFKD_03853 or LEGNKFKD_03853
   Rhea 19513

3. argininosuccinate synthase, EC 6.3.4.5
   L-aspartate(1-) + ATP(4-) + L-citrulline → adenosine 5'-monophosphate(2-) + (N(omega)-L-arginino)succinate(1-) + hydron + diphosphate(3-)  (cytosol)
   Genes: LEGNKFKD_00577
   Rhea 10932

4. argininosuccinate lyase, EC 4.3.2.1
   (N(omega)-L-arginino)succinate(1-) ⇌ L-argininium(1+) + fumarate(2-)  (cytosol)
   Genes: LEGNKFKD_04158
   Rhea 24020

5. arginine decarboxylase, EC 4.1.1.19
   L-argininium(1+) + hydron → agmatinium(2+) + carbon dioxide  (cytosol)
   Genes: LEGNKFKD_03995
   Rhea 17641

6. agmatinase, EC 3.5.3.11
   agmatinium(2+) + water → 1,4-butanediammonium + carbamimidic acid  (cytosol)
   Genes: LEGNKFKD_00799
   Rhea 13929

7. Putrescine Transaminase, EC 2.6.1.29, 2.6.1.82
   2-oxoglutarate(2-) + 1,4-butanediammonium → 4-ammoniobutanal + L-glutamate(1-)  (cytosol)
   Genes: LEGNKFKD_00677
   Rhea 23816

8. Aminobutyraldehyde dehydrogenase, EC 1.2.1.-, 1.2.1.19, 1.2.1.3
   4-ammoniobutanal + water + NAD(1-) → gamma-aminobutyric acid + 2 hydron + NADH(2-)  (cytosol)
   Genes: LEGNKFKD_02248
   Rhea 19105

9. 4-aminobutyrate transaminase, EC 2.6.1.19
   gamma-aminobutyric acid + 2-oxoglutarate(2-) → L-glutamate(1-) + 4-oxobutanoate  (cytosol)
   Genes: LEGNKFKD_01055 or LEGNKFKD_02382
   Rhea 23352

10. acetylornithine transaminase, EC 2.6.1.11
   N(2)-acetyl-L-ornithine + 2-oxoglutarate(2-) ⇌ 2-acetamido-5-oxopentanoate + L-glutamate(1-)  (cytosol)
   Genes: LEGNKFKD_01960 or LEGNKFKD_00382 or LEGNKFKD_01055 or LEGNKFKD_02382
   Rhea 18049

11. N-acetyl-g-glutamyl-phosphate reductase, EC 1.2.1.38
   2-acetamido-5-oxopentanoate + NADP(3-) + hydrogenphosphate ⇌ N-acetyl-L-gamma-glutamyl phosphate(3-) + hydron + NADPH(4-)  (cytosol)
   Genes: LEGNKFKD_04160
   Rhea 21588

12. glutamate-5-semialdehyde dehydrogenase, EC 1.2.1.41
   L-gamma-glutamyl phosphate(2-) + hydron + NADPH(4-) → L-glutamic 5-semialdehyde zwitterion + NADP(3-) + hydrogenphosphate  (cytosol)
   Genes: LEGNKFKD_03494
   Rhea 19541

13. L-glutamate 5-semialdehyde dehydratase (spontaneous)
   L-glutamic 5-semialdehyde zwitterion → (S)-1-pyrroline-5-carboxylate + water + hydron  (cytosol)
   Genes: none (spontaneous)
   Rhea 28234

14. adenosylmethionine decarboxylase, EC 4.1.1.50
   (S)-S-adenosyl-L-methionine + hydron → S-adenosylmethioninaminium + carbon dioxide  (cytosol)
   Genes: LEGNKFKD_03620

15. spermidine synthase, EC 2.5.1.16
   S-adenosylmethioninaminium + 1,4-butanediammonium → 5'-S-methyl-5'-thioadenosine + hydron + spermidine(3+)  (cytosol)
   Genes: LEGNKFKD_03619
   Rhea 12721

16. methylthioadenosine nucleosidase, EC 3.2.2.16, 3.2.2.9
   5'-S-methyl-5'-thioadenosine + water → S-methyl-5-thio-D-ribofuranose + adenine  (cytosol)
   Genes: LEGNKFKD_03581
   Rhea 13617

17. pyrroline-5-carboxylate reductase, EC 1.5.1.2
   (S)-1-pyrroline-5-carboxylate + 2 hydron + NADPH(4-) → NADP(3-) + L-proline  (cytosol)
   Genes: LEGNKFKD_03324
   Rhea 14109

18. succinate-semialdehyde dehydrogenase (NADP), EC 1.2.1.16, 1.2.1.79
   water + NADP(3-) + 4-oxobutanoate → 2 hydron + NADPH(4-) + succinate(2-)  (cytosol)
   Genes: LEGNKFKD_02163 or LEGNKFKD_01056
   Rhea 13213

19. Succinylarginine dihydrolase, EC 3.5.3.23
   2 water + 2 hydron + N(2)-(3-carboxylatopropionyl)-L-arginine(1-) → carbon dioxide + 2 ammonium + N(2)-succinyl-L-ornithinate(1-)  (cytosol)
   Genes: LEGNKFKD_01963
   Rhea 19533

20. Succinylornithine transaminase, EC 2.6.1.81
   2-oxoglutarate(2-) + N(2)-succinyl-L-ornithinate(1-) → L-glutamate(1-) + N-succinyl-L-glutamic 5-semialdehyde(2-)  (cytosol)
   Genes: LEGNKFKD_01960
   Rhea 16953

21. glutamate 5-kinase, EC 2.7.2.11
   ATP(4-) + L-glutamate(1-) → ADP(3-) + L-gamma-glutamyl phosphate(2-)  (cytosol)
   Genes: LEGNKFKD_03495
   Rhea 14877

22. N-acetylglutamate synthase, EC 2.3.1.1
   acetyl-CoA(4-) + L-glutamate(1-) → N-acetyl-L-glutamate(2-) + coenzyme A(4-) + hydron  (cytosol)
   Genes: LEGNKFKD_00893
   Rhea 24292

23. acetylglutamate kinase, EC 2.7.2.8
   N-acetyl-L-glutamate(2-) + ATP(4-) → N-acetyl-L-gamma-glutamyl phosphate(3-) + ADP(3-)  (cytosol)
   Genes: LEGNKFKD_04159
   Rhea 14629

24. Ornithine Decarboxylase, EC 4.1.1.17
   hydron + L-ornithinium(1+) → carbon dioxide + 1,4-butanediammonium  (cytosol)
   Genes: LEGNKFKD_00773 or LEGNKFKD_03052
   Rhea 22964

25. Succinylglutamic semialdehyde dehydrogenase, EC 1.2.1.71
   water + NAD(1-) + N-succinyl-L-glutamic 5-semialdehyde(2-) → 2 hydron + NADH(2-) + N-(3-carboxylatopropanoyl)-L-glutamate(3-)  (cytosol)
   Genes: LEGNKFKD_01962
   Rhea 10812

26. Succinylglutamate desuccinylase, EC 3.5.1.96
   water + N-(3-carboxylatopropanoyl)-L-glutamate(3-) → L-glutamate(1-) + succinate(2-)  (cytosol)
   Genes: LEGNKFKD_01964
   Rhea 15169

27. Proline dehydrogenase (q8)
   L-proline + ubiquinone-8 → (S)-1-pyrroline-5-carboxylate + hydron + ubiquinol-8  (cytosol)
   Genes: LEGNKFKD_02653

28. 1-pyrroline-5-carboxylate dehydrogenase, EC 1.2.1.88, 1.5.1.12
   (S)-1-pyrroline-5-carboxylate + 2 water + NAD(1-) → L-glutamate(1-) + hydron + NADH(2-)  (cytosol)
   Genes: LEGNKFKD_02653
   Rhea 16417

29. Glutathionylspermidine synthetase, EC 6.3.1.8, 6.3.1.9
   ATP(4-) + glutathionate(1-) + spermidine(3+) → ADP(3-) + glutathionylspermidinium(2+) + hydron + hydrogenphosphate  (cytosol)
   Genes: LEGNKFKD_00756
   Rhea 21272

30. Glutathionylspermidine amidase, EC 3.5.1.-, 3.5.1.78
   glutathionylspermidinium(2+) + water → glutathionate(1-) + spermidine(3+)  (cytosol)
   Genes: LEGNKFKD_00756
   Rhea 17173

31. Spermidine acetyltransferase, EC 2.3.1.57
   acetyl-CoA(4-) + spermidine(3+) → N(1)-acetylspermidinium(2+) + coenzyme A(4-) + hydron  (cytosol)
   Genes: LEGNKFKD_02133
   Rhea 28150

32. Spermidine acetyltransferase (N8), EC 2.3.1.57, 2.6.1.29
   acetyl-CoA(4-) + spermidine(3+) → coenzyme A(4-) + hydron + N(8)-acetylspermidinium(2+)  (cytosol)
   Genes: LEGNKFKD_02133
   Rhea 28270

33. aminopropylcadaverine synthase, EC 2.5.1, 2.5.1.16
   cadaverine(2+) + S-adenosylmethioninaminium → 5'-S-methyl-5'-thioadenosine + hydron + aminopropylcadaverine(3+)  (cytosol)
   Genes: LEGNKFKD_03619
   Rhea 33387

34. succinate-semialdehyde dehydrogenase (NAD), EC 1.2.1.16, 1.2.1.24
   water + NAD(1-) + 4-oxobutanoate → 2 hydron + NADH(2-) + succinate(2-)  (cytosol)
   Genes: LEGNKFKD_02163
   Rhea 13217

35. Arginine succinyltransferase, EC 2.3.1.109
   L-argininium(1+) + succinyl-CoA(5-) → coenzyme A(4-) + hydron + N(2)-(3-carboxylatopropionyl)-L-arginine(1-)  (cytosol)
   Genes: LEGNKFKD_01961
   Rhea 15185

36. carbamoyl-phosphate synthase (glutamine-hydrolysing), EC 6.3.5.5
   2 ATP(4-) + L-glutamine + water + hydrogencarbonate → 2 ADP(3-) + carbamoyl phosphate(2-) + L-glutamate(1-) + 2 hydron + hydrogenphosphate  (cytosol)
   Genes: LEGNKFKD_03704 and LEGNKFKD_03703
   Rhea 18633

37. arginine decarboxylase, EC 4.1.1.19
   L-argininium(1+) + hydron → agmatinium(2+) + carbon dioxide  (periplasm)
   Genes: LEGNKFKD_00798
   Rhea 17641

38. aminopeptidase (pro-gly)
   water + L-prolinylglycine zwitterion → glycine + L-proline  (cytosol)
   Genes: LEGNKFKD_01165 or LEGNKFKD_02736 or LEGNKFKD_03847 or LEGNKFKD_03500
   Rhea 28799

Subsystem: Arginine and proline metabolism